Path2Models BMID000000142569: Zeatin biosynthesis
Organism: Streptococcus suis A7
1 reaction and 1 gene.
The model assigns no subsystems; reactions are grouped by the KEGG pathway of their KEGG reaction, so a group may be only a fragment of its pathway. Arrows are two-way because the pipeline did not curate directions.

1. delta2-isopentenyl-diphosphate:tRNA isopentenyltransferase (MNXR59223_i), EC 2.5.1.75, 2.5.1.8
   Dimethylallyl diphosphate + polynucleotide <-> diphosphate(3-) + tRNA containing 6-isopentenyladenosine  (intracellular)
   Genes: SSUA7_1162